One subsystem of NT5037 (franciscozorrilla/melanie_screen_GEMs), a genome-scale metabolic model of an organism or community that the file does not name: 95 reactions and 2 genes.
The model file names no subsystems; reactions are grouped by the subsystem or pathway that their identifiers have in BiGG, VMH, KEGG or MetaCyc, so a group may be only a fragment of its pathway.

1. 3 hydroxyphenylacetic acid transport via diffusion extracellular to periplasm
   3 Hydroxyphenylacetic acid [extracellular space] <-> 3 Hydroxyphenylacetic acid [periplasm]
   Genes: NC_014376_1_426

2. 4-hydroxy-benzyl alcohol transport via diffusion (extracellular to periplasm)
   4-Hydroxy-benzyl alcohol [extracellular space] <-> 4-Hydroxy-benzyl alcohol [periplasm]
   Genes: NC_014376_1_3416

3. 5-Dehydro-D-gluconate transport via diffusion (extracellular to periplasm)
   5-Dehydro-D-gluconate [extracellular space] <-> 5-Dehydro-D-gluconate [periplasm]

4. 4-aminobutyrate transport via diffusion (extracellular to periplasm)
   4-Aminobutanoate [extracellular space] <-> 4-Aminobutanoate [periplasm]

5. N-Acetyl-D-glucosamine transport via diffusion (extracellular to periplasm)
   N-Acetyl-D-glucosamine [extracellular space] <-> N-Acetyl-D-glucosamine [periplasm]

6. N-acetyl-D-mannosamine transport via diffusion (extracellular to periplasm)
   N-Acetyl-D-mannosamine [extracellular space] <-> N-Acetyl-D-mannosamine [periplasm]

7. Acetate transport via diffusion (extracellular to periplasm)
   Acetate [extracellular space] <-> Acetate [periplasm]
   Genes: NC_014376_1_3416

8. Adenine transport via diffusion (extracellular to periplasm)
   Adenine [extracellular space] <-> Adenine [periplasm]

9. L-alanine transport via diffusion (extracellular to periplasm)
   L-Alanine [extracellular space] <-> L-Alanine [periplasm]

10. GlcNAc-anhMurNAc transport via diffusion (extracellular to periplasm)
   N-Acetyl-D-glucosamine(anhydrous)N-Acetylmuramic acid [extracellular space] <-> N-Acetyl-D-glucosamine(anhydrous)N-Acetylmuramic acid [periplasm]

11. L-arginine transport via diffusion (extracellular to periplasm)
   L-Arginine [extracellular space] <-> L-Arginine [periplasm]

12. Arsenite transport via diffusion (extracellular to periplasm)
   Arsenite [extracellular space] <-> Arsenite [periplasm]

13. L-aspartate transport via diffusion (extracellular to periplasm)
   L-Aspartate [extracellular space] <-> L-Aspartate [periplasm]

14. Butanesulfonate transport via diffusion (extracellular to periplasm)
   Butanesulfonate [extracellular space] <-> Butanesulfonate [periplasm]
   Genes: NC_014376_1_3416

15. Butyrate transport via diffusion (extracellular to periplasm)
   Butyrate (n-C4:0) [extracellular space] <-> Butyrate (n-C4:0) [periplasm]
   Genes: NC_014376_1_3416

16. Calcium (Ca+2) transport via diffusion (extracellular to periplasm), EC 3.6.3.8
   Calcium [extracellular space] <-> Calcium [periplasm]
   Genes: NC_014376_1_3416

17. Cadmium (Cd+2) transport via diffusion (extracellular to periplasm)
   Cadmium [extracellular space] <-> Cadmium [periplasm]
   Genes: NC_014376_1_3416

18. L-Cysteinylglycine transport via diffusion (extracellular to periplasm)
   Cys-Gly [extracellular space] <-> Cys-Gly [periplasm]

19. Choline transport via diffusion (extracellular to periplasm)
   Choline [extracellular space] <-> Choline [periplasm]

20. Chloride (Cl-1) transport via diffusion (extracellular to periplasm)
   Chloride [extracellular space] <-> Chloride [periplasm]
   Genes: NC_014376_1_3416

21. CO2 transport via diffusion (extracellular to periplasm)
   CO2 [extracellular space] <-> CO2 [periplasm]
   Genes: NC_014376_1_3416

22. Cobalt (Co+2) transport via diffusion (extracellular to periplasm)
   Co2+ [extracellular space] <-> Co2+ [periplasm]
   Genes: NC_014376_1_3416

23. L-carnitine transport via diffusion (extracellular to periplasm)
   L-Carnitine [extracellular space] <-> L-Carnitine [periplasm]

24. Copper (Cu+2) transport via diffusion (extracellular to periplasm)
   Cu2+ [extracellular space] <-> Cu2+ [periplasm]
   Genes: NC_014376_1_3416

25. D-Alanine transport via diffusion (extracellular to periplasm)
   D-Alanine [extracellular space] <-> D-Alanine [periplasm]

26. D-arabinose transport via diffusion (extracellular to periplasm)
   D Arabinose [extracellular space] <-> D Arabinose [periplasm]
   Genes: NC_014376_1_426

27. Decanoate transport via diffusion (extracellular to periplasm)
   Decanoate (n-C10:0) [extracellular space] <-> Decanoate (n-C10:0) [periplasm]

28. Ethanol transport via diffusion (extracellular to periplasm)
   Ethanol [extracellular space] <-> Ethanol [periplasm]
   Genes: NC_014376_1_3416

29. Iron (II) transport via diffusion (extracellular to periplasm)
   Fe2+ [extracellular space] <-> Fe2+ [periplasm]
   Genes: NC_014376_1_3416

30. Iron (III) transport via diffusion (extracellular to periplasm)
   Fe3+ [extracellular space] <-> Fe3+ [periplasm]
   Genes: NC_014376_1_3416

31. Formate transport via diffusion (extracellular to periplasm)
   Formate [extracellular space] <-> Formate [periplasm]
   Genes: NC_014376_1_3416

32. Fructoselysine transporter via diffusion (extracellular)
   Fructoselysine [extracellular space] <-> Fructoselysine [periplasm]

33. Glycero-3-phosphocholine transport via diffusion (extracellular to periplasm)
   Sn-Glycero-3-phosphocholine [extracellular space] <-> Sn-Glycero-3-phosphocholine [periplasm]

34. Glycero-3-phospho-1-inositol transport via diffusion (extracellular to periplasm)
   Sn-Glycero-3-phospho-1-inositol [extracellular space] <-> Sn-Glycero-3-phospho-1-inositol [periplasm]

35. Glycerophosphserine transport via diffusion (extracellular to periplasm)
   Glycerophosphoserine [extracellular space] <-> Glycerophosphoserine [periplasm]

36. D-galactose transport via diffusion (extracellular to periplasm)
   D-Galactose [extracellular space] <-> D-Galactose [periplasm]

37. D-galacturonate transport via diffusion (extracellular to periplasm)
   D-Galacturonate [extracellular space] <-> D-Galacturonate [periplasm]
   Genes: NC_014376_1_3416

38. D-glucosamine transport via diffusion (extracellular to periplasm)
   D-Glucosamine [extracellular space] <-> D-Glucosamine [periplasm]

39. Gamma-butyrobetaine transport via diffusion (extracellular to periplasm)
   Gamma-butyrobetaine [extracellular space] <-> Gamma-butyrobetaine [periplasm]

40. D-gluconate transport via diffusion (extracellular to periplasm)
   D-Gluconate [extracellular space] <-> D-Gluconate [periplasm]

41. Glucose transport via diffusion (extracellular to periplasm)
   D-Glucose [extracellular space] <-> D-Glucose [periplasm]

42. D-glucuronat transport via diffusion (extracellular to periplasm)
   D-Glucuronate [extracellular space] <-> D-Glucuronate [periplasm]
   Genes: NC_014376_1_3416

43. L-glutamine transport via diffusion (extracellular to periplasm)
   L-Glutamine [extracellular space] <-> L-Glutamine [periplasm]

44. L-glutamate transport via diffusion (extracellular to periplasm)
   L-Glutamate [extracellular space] <-> L-Glutamate [periplasm]

45. Glycine betaine transport via diffusion (extracellular to periplasm)
   Glycine betaine [extracellular space] <-> Glycine betaine [periplasm]

46. Glycerol transport via diffusion (extracellular to periplasm)
   Glycerol [extracellular space] <-> Glycerol [periplasm]
   Genes: NC_014376_1_3416

47. Glycine transport via diffusion (extracellular to periplasm)
   Glycine [extracellular space] <-> Glycine [periplasm]

48. H2O transport via diffusion (extracellular to periplasm)
   H2O [extracellular space] <-> H2O [periplasm]
   Genes: NC_014376_1_3416 (can also be spontaneous)

49. Hydrogen transport via diffusion (extracellular to periplasm)
   H2 [extracellular space] <-> H2 [periplasm]
   Genes: NC_014376_1_3416

50. Mercury (Hg+2) transport via diffusion (extracellular to periplasm)
   Hg2+ [extracellular space] <-> Hg2+ [periplasm]

51. L-histidine transport via diffusion (extracellular to periplasm)
   L-Histidine [extracellular space] <-> L-Histidine [periplasm]

52. Proton transport via diffusion (extracellular to periplasm)
   H+ [extracellular space] <-> H+ [periplasm]
   Genes: NC_014376_1_3416

53. Hypoxanthine transport via diffusion (extracellular to periplasm)
   Hypoxanthine [extracellular space] <-> Hypoxanthine [periplasm]
   Genes: NC_014376_1_3416

54. L-idonate transport via diffusion (extracellular to periplasm)
   L-Idonate [extracellular space] <-> L-Idonate [periplasm]

55. L-isoleucine transport via diffusion (extracellular to periplasm)
   L-Isoleucine [extracellular space] <-> L-Isoleucine [periplasm]
   Genes: NC_014376_1_3416

56. Potassium transport via diffusion (extracellular to periplasm)
   Potassium [extracellular space] <-> Potassium [periplasm]
   Genes: NC_014376_1_3416

57. L-alanyl-D-glutamate transport via diffusion (extracellular to periplasm)
   L-alanine-D-glutamate [extracellular space] <-> L-alanine-D-glutamate [periplasm]

58. L-leucine transport via diffusion (extracellular to periplasm)
   L-Leucine [extracellular space] <-> L-Leucine [periplasm]
   Genes: NC_014376_1_3416

59. Lipoate transport via diffusion (extracellular to periplasm)
   Lipoate [extracellular space] <-> Lipoate [periplasm]

60. L-lysine transport via diffusion (extracellular to periplasm)
   L-Lysine [extracellular space] <-> L-Lysine [periplasm]
   Genes: NC_014376_1_3416

61. Melibiose transport via diffusion (extracellular to periplasm)
   Melibiose [extracellular space] <-> Melibiose [periplasm]

62. Methanol transport via diffusion (extracellular to periplasm)
   Methanol [extracellular space] <-> Methanol [periplasm]
   Genes: NC_014376_1_3416

63. Magnesium (Mg+2) transport via diffusion (extracellular to periplasm)
   Magnesium [extracellular space] <-> Magnesium [periplasm]
   Genes: NC_014376_1_3416

64. Manganese (Mn+2) transport via diffusion (extracellular to periplasm)
   Mn2+ [extracellular space] <-> Mn2+ [periplasm]
   Genes: NC_014376_1_3416

65. Molybdate transport via diffusion (extracellular to periplasm)
   Molybdate [extracellular space] <-> Molybdate [periplasm]
   Genes: NC_014376_1_3416

66. Methanesulfonate transport via diffusion (extracellular to periplasm)
   Methanesulfonate [extracellular space] <-> Methanesulfonate [periplasm]
   Genes: NC_014376_1_3416

67. Nitrious oxide transport via diffusion (extracellular to periplasm)
   Nitrous oxide [extracellular space] <-> Nitrous oxide [periplasm]

68. Sodium transport via diffusion (extracellular to periplasm)
   Sodium [extracellular space] <-> Sodium [periplasm]
   Genes: NC_014376_1_3416

69. Ammonia transport via diffusion (extracellular to periplasm)
   Ammonium [extracellular space] <-> Ammonium [periplasm]
   Genes: NC_014376_1_3416 (can also be spontaneous)

70. Nickel transport via diffusion (extracellular to periplasm)
   Nickel [extracellular space] <-> Nickel [periplasm]
   Genes: NC_014376_1_3416

71. Nitrite transport via diffusion (extracellular to periplasm)
   Nitrite [extracellular space] <-> Nitrite [periplasm]
   Genes: NC_014376_1_3416

72. Nitrate transport via diffusion (extracellular to periplasm)
   Nitrate [extracellular space] <-> Nitrate [periplasm]
   Genes: NC_014376_1_3416

73. Ornithine transport via diffusion (extracellular to periplasm)
   Ornithine [extracellular space] <-> Ornithine [periplasm]

74. Phosphoenolpyruvate transport via diffusion extracellular to periplasm
   Phosphoenolpyruvate [extracellular space] <-> Phosphoenolpyruvate [periplasm]

75. Phosphate transport via diffusion (extracellular to periplasm)
   Phosphate [extracellular space] <-> Phosphate [periplasm]
   Genes: NC_014376_1_3416

76. Propionate transport via diffusion
   Propionate (n-C3:0) [extracellular space] <-> Propionate (n-C3:0) [periplasm]
   Genes: NC_014376_1_3416

77. L-Prolinylglycine transport via diffusion (extracellular to periplasm)
   L-Prolinylglycine [extracellular space] <-> L-Prolinylglycine [periplasm]

78. Psicoselysine transporter via diffusion (extracellular)
   Psicoselysine [extracellular space] <-> Psicoselysine [periplasm]

79. Phospho-L-serine transport via diffusion (extracellular to periplasm)
   O-Phospho-L-serine [extracellular space] <-> O-Phospho-L-serine [periplasm]

80. Putrescine transport via diffusion (extracellular to periplasm)
   Putrescine [extracellular space] <-> Putrescine [periplasm]

81. Pyruvate transport via diffusion (extracellular to periplasm)
   Pyruvate [extracellular space] <-> Pyruvate [periplasm]
   Genes: NC_014376_1_3416

82. Raffinose transport transport via diffusion extracellular to periplasm
   Raffinose [extracellular space] <-> Raffinose [periplasm]
   Genes: NC_014376_1_426

83. Ribose transport via diffusion (extracellular to periplasm)
   D-Ribose [extracellular space] <-> D-Ribose [periplasm]

84. Salicin transport transport via diffusion extracellular to periplasm
   Salicin [extracellular space] <-> Salicin [periplasm]
   Genes: NC_014376_1_426

85. Sulfite transport via diffusion (extracellular to periplasm)
   Sulfite [extracellular space] <-> Sulfite [periplasm]
   Genes: NC_014376_1_3416

86. Sulfate transport via diffusion (extracellular to periplasm)
   Sulfate [extracellular space] <-> Sulfate [periplasm]
   Genes: NC_014376_1_3416

87. Sucrose transport transport via diffusion (extracellular to periplasm)
   Sucrose [extracellular space] <-> Sucrose [periplasm]

88. Taurine transport via diffusion (extracellular to periplasm)
   Taurine [extracellular space] <-> Taurine [periplasm]
   Genes: NC_014376_1_3416

89. L-threonine transport via diffusion (extracellular to periplasm)
   L-Threonine [extracellular space] <-> L-Threonine [periplasm]

90. Trehalose transport via diffusion (extracellular to periplasm)
   Trehalose [extracellular space] <-> Trehalose [periplasm]

91. Thiosulfate transport via diffusion (extracellular to periplasm)
   Thiosulfate [extracellular space] <-> Thiosulfate [periplasm]
   Genes: NC_014376_1_3416

92. L-valine transport via diffusion (extracellular to periplasm)
   L-Valine [extracellular space] <-> L-Valine [periplasm]
   Genes: NC_014376_1_3416

93. D-xylose transport via diffusion (extracellular to periplasm)
   D-Xylose [extracellular space] <-> D-Xylose [periplasm]

94. L-xylulose transport via diffusion (extracellular to periplasm)
   L-Xylulose [extracellular space] <-> L-Xylulose [periplasm]

95. Zinc (Zn+2) transport via diffusion (extracellular to periplasm)
   Zinc [extracellular space] <-> Zinc [periplasm]
   Genes: NC_014376_1_3416

Subsystem: Transport, Outer Membrane Porin